One subsystem of L_acidophilus_La_14 (BioSystemsUM/lab_models), a genome-scale metabolic model of an organism or community that the file does not name: 3 reactions and 6 genes.
The model file names no subsystems; reactions are grouped by the subsystem or pathway that their identifiers have in BiGG, VMH, KEGG or MetaCyc, so a group may be only a fragment of its pathway.

1. Formylmethionine deformylase, EC 3.5.1.31
   N Formyl L methionine + H2O => Formate + L-Methionine  (cytoplasm)
   Genes: LA14_0855 or LA14_0060

2. S-Ribosyl-L-homocysteine + H2O <=> L-Homocysteine + D-Ribose, EC 4.4.1.21
   H2O + S-Ribosyl-L-homocysteine => L-Homocysteine + D-Ribose  (cytoplasm)
   Genes: luxS

3. Tryptophanase  L cysteine, EC 4.4.1.1, 4.4.1.28, 4.4.1.8
   L-Cysteine + H2O => Ammonium + Hydrogen sulfide + Pyruvate  (cytoplasm)
   Genes: LA14_0765 or LA14_1102 or LA14_1101

Genes: LA14_0855, LA14_0060, luxS, LA14_0765, LA14_1102, LA14_1101

Subsystem: Amino acids and related molecules